Path2Models BMID000000141749: Xylene degradation
Organism: Chromohalobacter salexigens (strain DSM 3043 / ATCC BAA-138 / NCIMB 13768)
5 reactions and 3 genes.
The model assigns no subsystems; reactions are grouped by the KEGG pathway of their KEGG reaction, so a group may be only a fragment of its pathway. Arrows are two-way because the pipeline did not curate directions.

- H(+) + NADH(2-) + p-tolualdehyde <=> 4-methylbenzyl alcohol + NAD(+) in the intracellular. 4-Methylbenzyl alcohol:NAD+ oxidoreductase (EC 1.1.1.90), encoded by CSAL_RS01750 [Csal_0349].
- H(+) + NADH(2-) + m-tolualdehyde <=> 3-methylbenzyl alcohol + NAD(+) in the intracellular. R05347 (EC 1.1.1.90), encoded by CSAL_RS01750 [Csal_0349].
- H(+) + NADH(2-) + o-tolualdehyde <=> 2-Methylbenzyl alcohol + NAD(+) in the intracellular. R05348 (EC 1.1.1.90), encoded by CSAL_RS01750 [Csal_0349].
- H(+) + NADH(2-) + dioxygen + p-cumate <=> cis-5,6-dihydroxy-4-isopropylcyclohexa-1,3-dienecarboxylate + NAD(+) in the intracellular. R05247 (EC 1.13.11.-, 1.14.12.-), encoded by CSAL_RS00660 [Csal_0130] or CSAL_RS00690 [Csal_0136].
- H(+) + NADH(2-) + acetyl-CoA(4-) <=> CoA + acetaldehyde + NAD(+) in the intracellular. acetaldehyde:NAD+ oxidoreductase (CoA-acetylating) (EC 1.2.1.10), no gene assigned.

Genes: CSAL_RS01750, CSAL_RS00660, CSAL_RS00690